De Novo Triacylglycerol Biosynthesis TG(18:0/18:0/22:6(4Z,7Z,10Z,13Z,16Z,19Z)) (SMP0018325, PW019200)

Organism: Homo sapiens
Category: Metabolic

Summary:
A triglyceride (TG, triacylglycerol, TAG, or triacylglyceride) is an ester derived from glycerol and three fatty acids. Triglycerides are the main constituents of body fat in humans and other animals, as well as vegetable fat. They are also present in the blood to enable the bidirectional transference of adipose fat and blood glucose from the liver, and are a major component of human skin oils. (Wikipedia) De novo biosynthesis of triglycerides is also known as the phosphatidic acid pathway, and it is mainly associated with the liver and adipose tissue. All membrane-localized enzymes are coloured dark green in the image. First, dihydroxyacetone phosphate (or glycerone phosphate) from glycolysis is used by the cytosolic enzyme glycerol-3-phosphate dehydrogenase [NAD(+)] to synthesize sn-glycerol 3-phosphate. Second, the mitochondrial outer membrane enzyme glycerol-3-phosphate acyltransferase esterifies an acyl-group to the sn-1 position of sn-glycerol 3-phosphate to form 1-acyl-sn-glycerol 3-phosphate (lysophosphatidic acid or LPA). The next three steps are localized to the endoplasmic reticulum membrane. The enzyme 1-acyl-sn-glycerol-3-phosphate acyltransferase converts LPA into phosphatidic acid (1,2-diacyl-sn-glycerol 3-phosphate) by esterifying an acyl-group to the sn-2 position of the glycerol backbone. Next, magnesium-dependent phosphatidate phosphatase catalyzes the conversion of phosphatidic acid into diacylglycerol. Last, the enzyme diacylglycerol O-acyltransferase synthesizes triacylglycerol from diacylglycerol and a fatty acyl-CoA.

Reactions:
1. NADH + Dihydroxyacetone phosphate + Hydrogen Ion => NAD + Glycerol 3-phosphate; catalysed by Glycerol-3-phosphate dehydrogenase [NAD(+)], cytoplasmic (GPD1)
2. Stearoyl-CoA + Glycerol 3-phosphate => Coenzyme A + LPA(18:0/0:0); catalysed by Glycerol-3-phosphate acyltransferase 1, mitochondrial (GPAM)
3. Stearoyl-CoA + LPA(18:0/0:0) => Coenzyme A + PA(18:0/18:0); catalysed by 1-acyl-sn-glycerol-3-phosphate acyltransferase alpha (AGPAT1)
4. Water + PA(18:0/18:0) => DG(18:0/18:0/0:0) + Phosphate; catalysed by Phosphatidate phosphatase LPIN1 (LPIN1)
5. Docosahexaenoyl-CoA + DG(18:0/18:0/0:0) => Coenzyme A + TG(18:0/18:0/22:6(4Z,7Z,10Z,13Z,16Z,19Z)); catalysed by Diacylglycerol O-acyltransferase 1 (DGAT1)

Linked pathways:
Glycolysis via Dihydroxyacetone phosphate

Proteins:
Glycerol-3-phosphate acyltransferase 1, mitochondrial (GPAM, Q9HCL2); Glycerol-3-phosphate dehydrogenase [NAD(+)], cytoplasmic (GPD1, P21695); 1-acyl-sn-glycerol-3-phosphate acyltransferase alpha (AGPAT1, Q99943); Diacylglycerol O-acyltransferase 1 (DGAT1, O75907); Phosphatidate phosphatase LPIN1 (LPIN1, Q14693)

Metabolites:
Coenzyme A; DG(18:0/18:0/0:0); Dihydroxyacetone phosphate; Docosahexaenoyl-CoA; Glycerol 3-phosphate; Hydrogen Ion; LPA(18:0/0:0); NAD; NADH; PA(18:0/18:0); Phosphate; Stearoyl-CoA; TG(18:0/18:0/22:6(4Z,7Z,10Z,13Z,16Z,19Z)); Water

References:
PMID 18238778, PMID 21873652, PMID 16214399, PMID 8944226, PMID 24549054, PMID 7772607, PMID 14702039, PMID 17974005